One subsystem of AGORA2 Streptococcus mutans 1SM1, a genome-scale metabolic model of Streptococcus mutans 1SM1, version 2.01: 5 reactions and 13 genes.

1. 3, 4-Dihydroxyphenylethyleneglycol:NAD+ Oxidoreductase, EC 1.1.1.1
   3,4-Dihydroxymandelaldehyde + proton + Nicotinamide adenine dinucleotide - reduced <=> 3,4-Dihydroxyphenylethyleneglycol + Nicotinamide adenine dinucleotide  (cytosol)
   Genes: SMU21_RS04770 or SMU21_RS01585

2. prephenate dehydrogenase, EC 1.3.1.12
   Nicotinamide adenine dinucleotide + Prephenate => 3-(4-hydroxyphenyl)pyruvate + Carbon dioxide + Nicotinamide adenine dinucleotide - reduced  (cytosol)
   Genes: 857151.3.1286_15.peg

3. Tyrosine Transaminase, EC 2.6.1.1, 2.6.1.5, 2.6.1.57, 2.6.1.9
   2-Oxoglutarate + L-tyrosine <=> 3-(4-hydroxyphenyl)pyruvate + L-glutamate  (cytosol)
   Genes: 857151.3.1484_21.peg or 857151.3.383_18.peg or 857151.3.547_21.peg or 857151.3.599_20.peg or 857151.3.662_21.peg

4. PrephenateNADP+ oxidoreductase(decarboxylating), EC 1.3.1.13
   Nicotinamide adenine dinucleotide phosphate + Prephenate => 3-(4-hydroxyphenyl)pyruvate + Carbon dioxide + Nicotinamide adenine dinucleotide phosphate - reduced  (cytosol)
   Genes: SMU21_RS03285 or WP_002271968.1

5. ATP:[protein]-L-tyrosine O-phosphotransferase (receptor-type)
   ATP + proton + Protein tyrosine <=> Protein Tyrosine Phosphate + ADP  (cytosol)
   Genes: WP_002267940.1 or WP_002266153.1 or WP_002263236.1

Genes: SMU21_RS04770, SMU21_RS01585, 857151.3.1286_15.peg, SMU21_RS03285, WP_002271968.1, WP_002267940.1, WP_002266153.1, WP_002263236.1, 857151.3.1484_21.peg, 857151.3.383_18.peg, 857151.3.547_21.peg, 857151.3.599_20.peg, 857151.3.662_21.peg

Subsystem: Tyrosine metabolism